5-aminoimidazole ribonucleotide biosynthesis II in an organism or community that the file does not name
Subsystem of filtered-Reactions.tbl (DriesClose/Validation-PaRMMoSaHN), a genome-scale metabolic model of an organism or community that the file does not name. It holds 3 reactions and 3 genes.

1. 5-phosphoribosylamine:diphosphate phospho-alpha-D-ribosyltransferase (glutamate-amidating), EC 2.4.2.14
   H2O + L-Glutamine + PRPP -> PPi + H+ + L-Glutamate + 5-Phosphoribosylamine  (cytosol)
   Genes: EGBHEG_18805
   KEGG R01072; MetaNetX MNXR100287

2. 5-Phospho-D-ribosylamine:glycine ligase (ADP-forming), EC 6.3.4.13, 6.3.1.3
   ATP + Glycine + 5-Phosphoribosylamine -> Phosphate + H+ + ADP + GAR  (cytosol)
   Genes: EGBHEG_18825
   KEGG R04144; MetaNetX MNXR103139

3. 2-(Formamido)-N1-(5-phosphoribosyl)acetamidine cyclo-ligase (ADP-forming), EC 6.3.3.1
   ATP + 5'-Phosphoribosylformylglycinamidine -> Phosphate + H+ + ADP + AIR  (cytosol)
   Genes: EGBHEG_18810
   MetaNetX MNXR108734